Pentose and glucuronate interconversions in Acinetobacter junii SH205
Subsystem of AGORA 1.03 Acinetobacter junii SH205, a genome-scale metabolic model of Acinetobacter junii SH205. It holds 3 reactions and 4 genes.

1. arabinose-5-phosphate isomerase, EC 5.3.1.13
   D-ribulose 5-phosphate(2-) <=> D-Arabinose 5-phosphate  (cytosol)
   Genes: 575587.3.peg.1357

2. L-ribulose-5-phosphate 3-epimerase
   L-Ribulose 5-phosphate <=> L-Xylulose 5-phosphate  (cytosol)
   Genes: 575587.3.peg.1751

3. UDPglucoseNAD+ oxidoreductase
   H2O + 2 NAD+ + UDPglucose <=> 3 H+ + 2 NADH + UDP-D-glucuronate  (cytosol)
   Genes: 575587.3.peg.239 or 575587.3.peg.2885

Genes: 575587.3.peg.1357, 575587.3.peg.1751, 575587.3.peg.239, 575587.3.peg.2885